Lactobacillus paracasei N1115 (Tjmoutinho/Lactobacillus): genome-scale metabolic model of Lacticaseibacillus paracasei N1115
File 1446494.3.xml in the GitHub repository Tjmoutinho/Lactobacillus.

The model has 1099 reactions, 1149 metabolites and 595 genes. Metabolites by compartment: cytosol 1044, extracellular 105.
The model file names no subsystems; reactions are grouped by the subsystem or pathway that their identifiers have in BiGG, VMH, KEGG or MetaCyc, so a group may be only a fragment of its pathway.

Subsystems (reactions, genes):
- Reactions with no subsystem: 295, 219
- Transport: 111, 113
- Exchange and demand reactions: 106, 0
- Purine metabolism: 52, 39
- Pyrimidine metabolism: 45, 37
- Glycolysis / Gluconeogenesis: 23, 33
- Glycine, serine and threonine metabolism: 20, 22
- Galactose metabolism: 17, 25
- Pentose phosphate pathway: 17, 20
- Histidine metabolism: 15, 16
- Amino sugar and nucleotide sugar metabolism: 14, 15
- Porphyrin and chlorophyll metabolism: 14, 3
- Valine, leucine and isoleucine degradation: 13, 5
- Alanine, aspartate and glutamate metabolism: 13, 14
- Fatty acid biosynthesis: 12, 5
- Pantothenate and CoA biosynthesis: 11, 7
- One carbon pool by folate: 11, 7
- Pyruvate metabolism: 11, 20
- Cysteine and methionine metabolism: 10, 14
- Starch and sucrose metabolism: 10, 15
- Arginine and proline metabolism: 10, 7
- Glycerophospholipid metabolism: 10, 9
- Nicotinate and nicotinamide metabolism: 10, 9
- Terpenoid backbone biosynthesis: 9, 10
- Lysine biosynthesis: 8, 6
- Propanoate metabolism: 8, 11
- Pentose and glucuronate interconversions: 8, 10
- Peptidoglycan biosynthesis: 7, 5
- Thiamine metabolism: 7, 8
- Phenylalanine, tyrosine and tryptophan biosynthesis: 7, 10
- Glyoxylate and dicarboxylate metabolism: 7, 8
- Naphthalene degradation: 7, 3
- Ubiquinone and other terpenoid-quinone biosynthesis: 7, 6
- Primary bile acid biosynthesis: 6, 3
- Vitamin B6 metabolism: 6, 4
- Fatty acid elongation: 6, 1
- Anthocyanin biosynthesis: 6, 1
- Fructose and mannose metabolism: 6, 8
- Glutathione metabolism: 5, 6
- Sphingolipid metabolism: 4, 4
- Methane metabolism: 4, 7
- Streptomycin biosynthesis: 4, 5
- Atrazine degradation: 4, 2
- Retinol metabolism: 4, 3
- Folate biosynthesis: 4, 2
- Citrate cycle (TCA cycle): 3, 2
- beta-Alanine metabolism: 3, 4
- Glycerolipid metabolism: 3, 5
- Inositol phosphate metabolism: 3, 3
- Geraniol degradation: 3, 1
- Riboflavin metabolism: 3, 2
- Carbon fixation in photosynthetic organisms: 3, 3
- Chloroalkane and chloroalkene degradation: 3, 3
- Drug metabolism - cytochrome P450: 3, 2
- Butanoate metabolism: 3, 3
- Tryptophan metabolism: 3, 2
- D-Glutamine and D-glutamate metabolism: 3, 3
- Limonene and pinene degradation: 2, 1
- glycerol-3-phosphate to cytochrome bo oxidase electron transfer: 2, 1
- Ascorbate and aldarate metabolism: 2, 3
- Taurine and hypotaurine metabolism: 2, 3
- Phenylalanine metabolism: 2, 5
- Fatty Acid Degradation: 2, 3
- Steroid biosynthesis: 2, 1
- Arachidonic acid metabolism: 2, 1
- Ether lipid metabolism: 2, 1
- Polycyclic aromatic hydrocarbon degradation: 2, 1
- Lysine degradation: 2, 1
- D-Alanine metabolism: 2, 2
- Carotenoid biosynthesis: 2, 2
- Glycosphingolipid biosynthesis - ganglio series: 2, 2
- Benzoate degradation: 2, 2
- long-chain fatty acid activation: 2, 1
- Drug metabolism - other enzymes: 2, 2
- C5-Branched dibasic acid metabolism: 2, 2
- Tyrosine metabolism: 2, 4
- superpathway of chorismate metabolism: 2, 0
- Biosynthesis of siderophore group nonribosomal peptides: 1, 1
- S-adenosyl-L-methionine cycle I: 1, 1
- superpathway of purines degradation in plants: 1, 1
- superpathway of (Kdo)2-lipid A biosynthesis: 1, 1
- (aminomethyl)phosphonate degradation: 1, 2
- Phosphonate and phosphinate metabolism: 1, 1
- 2-deoxy-D-glucose 6-phosphate degradation: 1, 1
- pyruvate fermentation to opines: 1, 1
- fructan biosynthesis: 1, 2
- glycerol degradation I: 1, 2
- citrate lyase activation: 1, 1
- Clavulanic acid biosynthesis: 1, 1
- Synthesis and degradation of ketone bodies: 1, 1
- Lipoic acid metabolism: 1, 1
- succinoglycan biosynthesis: 1, 2
- Selenocompound metabolism: 1, 2
- superoxide radicals degradation: 1, 1
- Flavone and flavonol biosynthesis: 1, 1
- rubber biosynthesis: 1, 1
- Nitrogen metabolism: 1, 1
- sophoraflavanone G biosynthesis: 1, 1
- glycerol degradation V: 1, 3
- heterolactic fermentation: 1, 2
- ATP biosynthesis: 1, 5
- Lipopolysaccharide biosynthesis: 1, 1
- superpathway of methylglyoxal degradation: 1, 2
- dibenzothiophene desulfurization: 1, 4
- lactose degradation II: 1, 1
- Cyanoamino acid metabolism: 1, 1
- ophiobolin F biosynthesis: 1, 3
- Metabolism of xenobiotics by cytochrome P450: 1, 2
- L-lysine biosynthesis V: 1, 1
- superpathway of cytosolic glycolysis (plants), pyruvate dehydrogenase and TCA cycle: 1, 1
- sedoheptulose bisphosphate bypass: 1, 2
- pentose phosphate pathway (oxidative branch) I: 1, 1
- 2'-deoxymugineic acid phytosiderophore biosynthesis: 1, 1
- superpathway of pentose and pentitol degradation: 1, 1
- enterobacterial common antigen biosynthesis: 1, 0
- poly(ribitol phosphate) wall teichoic acid biosynthesis I (B. subtilis): 1, 0

Biomass reaction GramPositiveBiomass auto biomass: 41.2914 ATP + 0.00793966 NAD + 0.00793966 NADP + 0.00793966 CoA + 0.00793966 FAD + 0.00793966 Pyridoxal phosphate + 0.00793966 S-Adenosyl-L-methionine + 0.261005 L-Glutamate + 0.00793966 Heme + 0.00793966 Mn2+ + 0.409331 Glycine + 0.00793966 Zn2+ + 0.267561 L-Alanine + 0.0424026 GTP + 0.323695 L-Lysine + 0.148326 L-Aspartate + 0.00793966 GSH + 0.00793966 Sulfate + 0.193398 L-Arginine + 0.0261242 CTP + 0.261005 L-Glutamine + 0.216753 L-Serine + 0.00793966 TPP + 0.00793966 Cu2+ + 0.113498 L-Methionine + 0.0282247 UTP + 0.00793966 Ca2+ + 0.0544956 L-Tryptophan + 0.176189 L-Phenylalanine + 41.257 H+ + 0.11104 L-Tyrosine + 0.056954 L-Cysteine + 0.00793966 Tetrahydrofolate + 0.00793966 Cl- + 0.34746 L-Leucine + 0.0143876 dATP + 0.00793966 Putrescine + 0.0819482 L-Histidine + 0.161028 L-Proline + 0.148326 L-Asparagine + 0.00793966 Co2+ + 0.307716 L-Valine + 0.186842 L-Threonine + 0.00793966 Calomide + 0.00793966 10-Formyltetrahydrofolate + 0.00793966 K+ + 0.00793966 Riboflavin + 0.0124867 dGTP + 0.00793966 Mg + 0.00793966 Spermidine + 0.270429 L-Isoleucine + 0.00793966 5-Methyltetrahydrofolate + 0.0124867 dCTP + 0.0143876 TTP + 0.00793966 Siroheme + 0.00180606 Bactoprenyl diphosphate + 0.00793966 Fe2+ + 0.00793966 fe3 + 0.00180606 tcam + 0.00793966 ACP + 0.00793966 2-Demethylmenaquinone 8 + 0.00793966 Menaquinone 8 + 0.00858713 phosphatidylethanolamine dioctadecanoyl + 0.00858713 Phosphatidylglycerol dioctadecanoyl + 0.00793966 Ubiquinone-8 + 0.00180606 Peptidoglycan polymer (n subunits) + 0.00180606 glycerol teichoic acid (n=45), linked, unsubstituted + 0.00180606 glycerol teichoic acid (n=45), linked, D-ala substituted + 0.00180606 glycerol teichoic acid (n=45), linked, glucose substituted + 0.00858713 Diisoheptadecanoylphosphatidylethanolamine + 0.00858713 Dianteisoheptadecanoylphosphatidylethanolamine + 0.00858713 Diisoheptadecanoylphosphatidylglycerol + 0.00858713 Dianteisoheptadecanoylphosphatidylglycerol + 0.00180606 Stearoyllipoteichoic acid (n=24), linked, unsubstituted + 0.00180606 Isoheptadecanoyllipoteichoic acid (n=24), linked, unsubstituted + 0.00180606 Anteisoheptadecanoyllipoteichoic acid (n=24), linked, unsubstituted + 0.00180606 Stearoyllipoteichoic acid (n=24), linked, glucose substituted + 0.00180606 Isoheptadecanoyllipoteichoic acid (n=24), linked, glucose substituted + 0.00180606 Anteisoheptadecanoyllipoteichoic acid (n=24), linked, glucose substituted + 0.00180606 Stearoyllipoteichoic acid (n=24), linked, N-acetyl-D-glucosamine + 0.00180606 Isoheptadecanoyllipoteichoic acid (n=24), linked, N-acetyl-D-glucosamine + 0.00180606 Anteisoheptadecanoyllipoteichoic acid (n=24), linked, N-acetyl-D-glucosamine + 0.00180606 Stearoyllipoteichoic acid (n=24), linked, D-alanine substituted + 0.00180606 Isoheptadecanoyllipoteichoic acid (n=24), linked, D-alanine substituted + 0.00180606 Anteisoheptadecanoyllipoteichoic acid (n=24), linked, D-alanine substituted + 0.00858713 Stearoylcardiolipin (B. subtilis) + 0.00858713 Isoheptadecanoylcardiolipin (B. subtilis) + 0.00858713 Anteisoheptadecanoylcardiolipin (B. subtilis) + Protein biosynthesis + DNA replication + RNA transcription => 45.354 H2O + 41.257 ADP + 41.2491 Phosphate + 0.184895 PPi + 0.00793966 Dimethylbenzimidazole + 0.00793966 Cobinamide + Biomass + 0.00793966 apo-ACP + 0.00722423 Peptidoglycan polymer (n-1 subunits)